pairedModel_1A01_Kbase.sbml_AS40_Kbase (ashi198/FBA_analysis): Reactions with no subsystem (part 5 of 10)
Organism: an organism or community that the file does not name
2070 reactions.

reaction | equation | compartment | EC | gene rule | PMID
1A01_Kbase.sbml_R_rxn01268_c0: Prephenate NAD plus oxidoreductasedecarboxylating | NAD + Prephenate => CO2 + NADH + p hydroxyphenylpyruvate | cytosol_0 | - | - | -
1A01_Kbase.sbml_R_rxn01827_c0: 4 Hydroxyphenylpyruvate oxygen oxidoreductase hydroxylating decarboxylating | O2 + p hydroxyphenylpyruvate => CO2 + Homogentisate | cytosol_0 | - | - | -
1A01_Kbase.sbml_R_rxn01825_c0: Homogentisate oxygen 1 2 oxidoreductase decyclizing | O2 + Homogentisate => H plus + 4 Maleylacetoacetate | cytosol_0 | - | - | -
1A01_Kbase.sbml_R_rxn01269_c0: Prephenate NADP plus oxidoreductasedecarboxylating | NADP + Prephenate => CO2 + NADPH + p hydroxyphenylpyruvate | cytosol_0 | - | - | -
1A01_Kbase.sbml_R_rxn00966_c0: chorismate pyruvate lyase 4 hydroxybenzoate forming | Chorismate => Pyruvate + 4 Hydroxybenzoate | cytosol_0 | - | - | -
1A01_Kbase.sbml_R_rxn05034_c0: solanesyl diphosphate 4 hydroxybenzoate nonaprenyltransferase | 4 Hydroxybenzoate + Solanesyl diphosphate => PPi + H plus + Nonaprenyl 4 hydroxybenzoate | cytosol_0 | - | - | -
1A01_Kbase.sbml_R_rxn03893_c0: all trans octaprenyl diphosphate 4 hydroxybenzoate 3 octaprenyltransferase | Farnesylfarnesylgeraniol + 4 Hydroxybenzoate => PPi + H plus + 3 Octaprenyl 4 hydroxybenzoate | cytosol_0 | - | - | -
1A01_Kbase.sbml_R_rxn00726_c0: chorismate pyruvate lyase amino accepting anthranilate forming | NH3 + Chorismate => H plus + H2O + Pyruvate + Anthranilate | cytosol_0 | - | - | -
1A01_Kbase.sbml_R_rxn00791_c0: N 5 Phospho D ribosylanthranilate pyrophosphate phosphoribosyl transferase | PRPP + Anthranilate => PPi + H plus + N 5 phosphoribosyl anthranilate | cytosol_0 | - | - | -
1A01_Kbase.sbml_R_rxn02508_c0: N 5 Phospho beta D ribosylanthranilate ketol isomerase | N 5 phosphoribosyl anthranilate <=> 1 2 carboxyphenylamino 1 deoxyribulose 5 phosphate | cytosol_0 | - | - | -
1A01_Kbase.sbml_R_rxn01258_c0: chorismate hydroxymutase | Chorismate <=> Isochorismate | cytosol_0 | - | - | -
1A01_Kbase.sbml_R_rxn02177_c0: Isochorismate pyruvate hydrolase | H2O + Isochorismate => Pyruvate + 2 3 Dihydroxy 2 3 dihydrobenzoate | cytosol_0 | - | - | -
1A01_Kbase.sbml_R_rxn00839_c0: ATP dADP phosphotransferase | ATP + dADP <=> ADP + dATP | cytosol_0 | - | - | -
1A01_Kbase.sbml_R_rxn00165_c0: L serine ammonia lyase | L Serine => Pyruvate + NH3 | cytosol_0 | - | - | -
1A01_Kbase.sbml_R_rxn08890_c0: murein D D carboxypeptidase murein5px4p periplasm | H2O + two disacharide linked murein units pentapeptide crosslinked tetrapeptide A2pm D ala middle of chain <=> two disacharide linked murein units tetrapeptide corsslinked tetrapeptide A2pm D ala middle of chain + D Alanine | cytosol_0 | - | - | -
1A01_Kbase.sbml_R_rxn08895_c0: murein D D endopeptidase murein4px4p periplasm | H2O + two disacharide linked murein units tetrapeptide corsslinked tetrapeptide A2pm D ala middle of chain <=> two linked disacharide tetrapeptide murein units uncrosslinked middle of chain | cytosol_0 | - | - | -
1A01_Kbase.sbml_R_rxn03843_c0: Farnesyl diphosphate Isopentenyl diphosphate farnesyl cistransferase | Isopentenyldiphosphate + Farnesyldiphosphate => PPi + H plus + trans trans cis Geranylgeranyl diphosphate | cytosol_0 | - | - | -
1A01_Kbase.sbml_R_rxn04308_c0: 2E 6E farnesyl diphosphate isopentenyl diphosphate cistransferase adding 8 isopentenyl units | 7 Isopentenyldiphosphate + trans trans cis Geranylgeranyl diphosphate => 7 PPi + 7 H plus + Bactoprenyl diphosphate | cytosol_0 | - | - | -
1A01_Kbase.sbml_R_rxn05287_c0: geranylgeranyl diphosphate isopentenyl diphosphate transtransferase | Isopentenyldiphosphate + Geranylgeranyl diphosphate => PPi + H plus + pendp | cytosol_0 | - | - | -
1A01_Kbase.sbml_R_rxn03892_c0: R05613 | Isopentenyldiphosphate + pendp => PPi + H plus + all trans Hexaprenyl diphosphate | cytosol_0 | - | - | -
1A01_Kbase.sbml_R_rxn01466_c0: Geranyl diphosphate isopentenyl diphosphate geranyltrans transferase | Isopentenyldiphosphate + Geranyldiphosphate => PPi + H plus + Farnesyldiphosphate | cytosol_0 | - | - | -
1A01_Kbase.sbml_R_rxn09037_c0: 2E 6E farnesyl diphosphate isopentenyl diphosphate farnesyltranstransferase adding 5 isopentenyl units | 5 Isopentenyldiphosphate + Farnesyldiphosphate => 5 PPi + 5 H plus + Farnesylfarnesylgeraniol | cytosol_0 | - | - | -
1A01_Kbase.sbml_R_rxn08333_c0: 1 4 dihydroxy 2 naphthoate octaprenyltransferase | 1 4 Dihydroxy 2 naphthoate + Farnesylfarnesylgeraniol => PPi + CO2 + 2 Demethylmenaquinol 8 | cytosol_0 | - | - | -
1A01_Kbase.sbml_R_rxn01351_c0: 2 Deoxyguanosine 5 triphosphate diphosphohydrolase | H2O + dGTP => PPi + 2 H plus + dGMP | cytosol_0 | - | - | -
1A01_Kbase.sbml_R_rxn01445_c0: 2 Deoxyguanosine 5 monophosphate phosphohydrolase | H2O + dGMP => Phosphate + Deoxyguanosine | cytosol_0 | - | - | -
1A01_Kbase.sbml_R_rxn07438_c0: peptide methionine thioredoxin disulfide S oxidoreductase | H2O + trdox + Peptide L methionine <=> trdrd + Peptide L methionine R S oxide | cytosol_0 | - | - | -
1A01_Kbase.sbml_R_rxn06078_c0: O acetyl L homoserine acetate lyase L homocysteine forming | trdrd + H2S2O3 + O Acetyl L homoserine => H plus + Homocysteine + trdox + Acetate + Sulfite | cytosol_0 | - | - | -
1A01_Kbase.sbml_R_rxn03923_c0: acetyl phosphate sulfite S acetyltransferase acyl phosphate hydrolysing 2 oxoethyl forming | Phosphate + Sulfoacetaldehyde <=> Sulfite + Acetylphosphate | cytosol_0 | - | - | -
1A01_Kbase.sbml_R_rxn00227_c0: Acetyl phosphate phosphohydrolase | H2O + Acetylphosphate => H plus + Phosphate + Acetate | cytosol_0 | - | - | -
1A01_Kbase.sbml_R_rxn05256_c0: AMP sulfite thioredoxin disulfide oxidoreductaseadenosine 5 phosphosulfate forming | APS + trdrd => H plus + AMP + trdox + Sulfite | cytosol_0 | - | - | -
1A01_Kbase.sbml_R_rxn05231_c0: 2 Deoxyadenosine 5 diphosphate oxidized thioredoxin 2 oxidoreductase | ADP + trdrd => H2O + dADP + trdox | cytosol_0 | - | - | -
1A01_Kbase.sbml_R_rxn05236_c0: 2 Deoxyuridine 5 triphosphate oxydized thioredoxin 2 oxidoreductase | trdrd + UTP => H2O + trdox + dUTP | cytosol_0 | - | - | -
1A01_Kbase.sbml_R_rxn01678_c0: ATP dUDP phosphotransferase | ATP + dUDP <=> ADP + dUTP | cytosol_0 | - | - | -
1A01_Kbase.sbml_R_rxn05239_c0: adenosine 3 5 bisphosphate sulfite oxidized thioredoxin oxidoreductase 3 phosphoadenosine 5 phosphosulfate forming | trdrd + 3 phosphoadenylylsulfate => H plus + trdox + Sulfite + Adenosine 3 5 bisphosphate | cytosol_0 | - | - | -
1A01_Kbase.sbml_R_rxn05233_c0: 2 Deoxyguanosine 5 diphosphate oxidized thioredoxin 2 oxidoreductase | GDP + trdrd => H2O + trdox + dGDP | cytosol_0 | - | - | -
1A01_Kbase.sbml_R_rxn06076_c0: 2 Deoxycytidine diphosphate oxidized thioredoxin 2 oxidoreductase | CDP + trdrd => H2O + dCDP + trdox | cytosol_0 | - | - | -
1A01_Kbase.sbml_R_rxn09296_c0: hydrogen peroxide reductase thioredoxin | H2O2 + trdrd => 2 H2O + trdox | cytosol_0 | - | - | -
1A01_Kbase.sbml_R_rxn05232_c0: 2 Deoxyadenosine 5 triphosphate oxydized thioredoxin 2 oxidoreductase | ATP + trdrd => H2O + trdox + dATP | cytosol_0 | - | - | -
1A01_Kbase.sbml_R_rxn06075_c0: 2 Deoxyuridine 5 diphosphate oxidized thioredoxin 2 oxidoreductase | UDP + trdrd => H2O + trdox + dUDP | cytosol_0 | - | - | -
1A01_Kbase.sbml_R_rxn09234_c0: ribonucleoside diphosphate reductase UDP glutaredoxin | UDP + glutaredoxin reduced <=> H2O + glutaredoxin oxidized + dUDP | cytosol_0 | - | - | -
1A01_Kbase.sbml_R_rxn05289_c0: NADPH oxidized thioredoxin oxidoreductase | NADP + trdrd => H plus + NADPH + trdox | cytosol_0 | - | - | -
1A01_Kbase.sbml_R_rxn01520_c0: 5 10 Methylenetetrahydrofolate dUMP C methyltransferase | 5 10 Methylenetetrahydrofolate + dUMP => dTMP + Dihydrofolate | cytosol_0 | - | - | -
1A01_Kbase.sbml_R_rxn03397_c0 | S Adenosyl L methionine + 2 Octaprenyl 6 methoxy 1 4 benzoquinone => H plus + S Adenosyl homocysteine + 2 Octaprenyl 3 methyl 6 methoxy 1 4 benzoquinone | cytosol_0 | - | - | -
1A01_Kbase.sbml_R_rxn03236_c0: 4a hydroxytetrahydrobiopterin hydro lyase | 4a Hydroxytetrahydrobiopterin <=> H2O + Dihydrobiopterin | cytosol_0 | - | - | -
1A01_Kbase.sbml_R_rxn00737_c0: L threonine ammonia lyase 2 oxobutanoate forming | L Threonine => NH3 + 2 Oxobutyrate | cytosol_0 | - | - | -
1A01_Kbase.sbml_R_rxn00735_c0: 2R 3S 3 methylmalate NAD plus oxidoreductase | CO2 + NADH + 2 Oxobutyrate <=> NAD + D erythro 3 Methylmalate | cytosol_0 | - | - | -
1A01_Kbase.sbml_R_rxn02832_c0: 1R 6R 6 hydroxy 2 succinylcyclohexa 2 4 diene 1 carboxylate hydrolyase 2 succinylbenzoate forming | SHCHC => H2O + Succinylbenzoate | cytosol_0 | - | - | -
1A01_Kbase.sbml_R_rxn02831_c0: O Succinylbenzoate CoA ligase AMP forming | ATP + CoA + Succinylbenzoate => PPi + H plus + AMP + Succinylbenzoyl CoA | cytosol_0 | - | - | -
1A01_Kbase.sbml_R_rxn02898_c0: O Succinylbenzoyl CoA 1 4 dihydroxy 2 naphthoate lyase | Succinylbenzoyl CoA => CoA + 1 4 Dihydroxy 2 naphthoate | cytosol_0 | - | - | -
1A01_Kbase.sbml_R_rxn03841_c0: 4 amino 4 deoxychorismate pyruvate lyase | ADC => ABEE + H plus + Pyruvate | cytosol_0 | - | - | -
1A01_Kbase.sbml_R_rxn02201_c0: 2 amino 4 hydroxy 6 hydroxymethyl 7 8 dihydropteridine diphosphate 4 aminobenzoate 2 amino 4 hydroxydihydropteridine 6 methenyltransferase | ABEE + 2 Amino 4 hydroxy 6 hydroxymethyl 7 8 dihydropteridinediphosphate => PPi + H plus + Dihydropteroate | cytosol_0 | - | - | -
1A01_Kbase.sbml_R_rxn02200_c0: 2 amino 4 hydroxy 6 hydroxymethyl 7 8 dihydropteridine 4 aminobenzoate 2 amino 4 hydroxydihydropteridine 6 methenyltransferase | ABEE + 6 hydroxymethyl dihydropterin <=> Dihydropteroate + H2O | cytosol_0 | - | - | -
1A01_Kbase.sbml_R_rxn00509_c0: Succinate semialdehyde NADP plus oxidoreductase | H2O + NADP + 4 Oxobutanoate => 2 H plus + NADPH + Succinate | cytosol_0 | - | - | -
1A01_Kbase.sbml_R_rxn00552_c0: D glucosamine 6 phosphate aminohydrolase ketol isomerizing | H2O + D Glucosamine phosphate => D fructose 6 phosphate + NH3 | cytosol_0 | - | - | -
1A01_Kbase.sbml_R_rxn02380_c0: beta D Glucose 6 phosphate ketol isomerase | beta D Glucose 6 phosphate <=> D fructose 6 phosphate | cytosol_0 | - | - | -
1A01_Kbase.sbml_R_rxn00558_c0: D glucose 6 phosphate aldose ketose isomerase | D glucose 6 phosphate <=> D fructose 6 phosphate | cytosol_0 | - | - | -
1A01_Kbase.sbml_R_rxn00559_c0: D mannose 6 phosphate aldose ketose isomerase | D mannose 6 phosphate <=> D fructose 6 phosphate | cytosol_0 | - | - | -
1A01_Kbase.sbml_R_rxn01485_c0: D Glucosamine 1 phosphate 1 6 phosphomutase | D Glucosamine1 phosphate <=> D Glucosamine phosphate | cytosol_0 | - | - | -
1A01_Kbase.sbml_R_rxn08300_c0: diacylglycerol kinase n C18 1 | ATP + 1 2 Diacyl sn glycerol dioctadec 11 enoyl <=> ADP + 1 2 dioctadec 11 enoyl sn glycerol 3 phosphate | cytosol_0 | - | - | -
1A01_Kbase.sbml_R_rxn06723_c0: 3R 3 hydroxymyristoyl acyl carrier protein UDP 3 O 3R 3 hydroxymyristoyl alpha D glucosamine N acetyltransferase | HMA + UDP 3 O beta hydroxymyristoyl D glucosamine => ACP + UDP 2 3 bis3 hydroxytetradecanoylglucosamine | cytosol_0 | - | - | -
1A01_Kbase.sbml_R_rxn03159_c0: UDP 2 3 bis3 hydroxytetradecanoylglucosamine 2 3 bis 3 hydroxytetradecanoyl alpha D glucosaminyl 1 phosphate 2 3 bis3 hydroxytetradecanoyl glucosaminyltransferase | UDP 2 3 bis3 hydroxytetradecanoylglucosamine + Lipid X <=> UDP + Lipid A disaccharide | cytosol_0 | - | - | -
1A01_Kbase.sbml_R_rxn03181_c0: ATP 2 3 2 3 tetrakis3 hydroxytetradecanoyl D glucosaminyl beta D 1 6 glucosaminyl alpha phosphate 4 O phosphotransferase | ATP + Lipid A disaccharide => H plus + ADP + Lipid IVA | cytosol_0 | - | - | -
1A01_Kbase.sbml_R_rxn03130_c0: UDP 2 3 bis3R 3 hydroxymyristoyl alpha D glucosamine 2 3 bis3R 3 hydroxymyristoyl beta D glucosaminyl 1 phosphate phosphohydrolase | H2O + UDP 2 3 bis3 hydroxytetradecanoylglucosamine => 2 H plus + UMP + Lipid X | cytosol_0 | - | - | -
1A01_Kbase.sbml_R_rxn42682_c0: rxn42682 | Ornithine + NADPH + O2 <=> H2O + NADP + N5 hydroxy L ornithine | cytosol_0 | - | - | -
1A01_Kbase.sbml_R_rxn00649_c0: O3 acetyl L serine hydrogen sulfide 2 amino 2 carboxyethyltransferase | O Acetyl L serine + H2S => L Cysteine + Acetate | cytosol_0 | - | - | -
1A01_Kbase.sbml_R_rxn01029_c0: Agmatine iminohydrolase | H2O + Agmatine => NH3 + N Carbamoylputrescine | cytosol_0 | - | - | -
1A01_Kbase.sbml_R_rxn00183_c0: L Glutamate 5 semialdehyde NAD plus oxidoreductase | H2O + NAD + L Glutamate5 semialdehyde => 2 H plus + L Glutamate + NADH | cytosol_0 | - | - | -
1A01_Kbase.sbml_R_rxn03422_c0: N succinyl L glutamate 5 semialdehyde NAD plus oxidoreductase | H2O + N Succinyl L glutamate 5 semialdehyde + NAD => 2 H plus + NADH + N Succinyl L glutamate | cytosol_0 | - | - | -
1A01_Kbase.sbml_R_rxn05957_c0: O4 succinyl L homoserine hydrogen sulfide S 3 amino 3 carboxypropyltransferase | H2S + O Succinyl L homoserine => Homocysteine + Succinate | cytosol_0 | - | - | -
1A01_Kbase.sbml_R_rxn00740_c0: O Succinyl L homoserine succinate lyase deaminating 2 oxobutanoate forming | H2O + O Succinyl L homoserine => H plus + Succinate + NH3 + 2 Oxobutyrate | cytosol_0 | - | - | -
1A01_Kbase.sbml_R_rxn00950_c0: Cystathionine L homocysteine lyase deaminating | H2O + Cystathionine => Pyruvate + Homocysteine + NH3 | cytosol_0 | - | - | -
1A01_Kbase.sbml_R_rxn05958_c0: S ribosylhomocysteine lyase | S Ribosylhomocysteine => Homocysteine + 4 5 dihydroxy 2 3 pentanedione | cytosol_0 | - | - | -
1A01_Kbase.sbml_R_rxn00691_c0: 10 Formyltetrahydrofolate amidohydrolase | H2O + 10 Formyltetrahydrofolate => H plus + Formate + Tetrahydrofolate | cytosol_0 | - | - | -
1A01_Kbase.sbml_R_rxn00670_c0: propanoyl CoA phosphate propanoyltransferase | Phosphate + Propionyl CoA <=> CoA + Propionyl phosphate | cytosol_0 | - | - | -
1A01_Kbase.sbml_R_rxn00668_c0: propanoyl CoA NADP plus 2 oxidoreductase | NADPH + Acrylyl CoA <=> NADP + Propionyl CoA | cytosol_0 | - | - | -
1A01_Kbase.sbml_R_rxn06865_c0: R05146 | Dodecanoyl ACP + kdo2 lipid iva => ACP + Lauroyl KDO2 lipid IVA | cytosol_0 | - | - | -
1A01_Kbase.sbml_R_rxn01521_c0: 2 Deoxyuridine 5 monophosphate phosphohydrolase | H2O + dUMP => Phosphate + Deoxyuridine | cytosol_0 | - | - | -
1A01_Kbase.sbml_R_rxn00789_c0: 1 5 phospho D ribosyl ATP diphosphate phospho alpha D ribosyl transferase | ATP + PRPP => PPi + H plus + Phosphoribosyl ATP | cytosol_0 | - | - | -
1A01_Kbase.sbml_R_rxn02834_c0: Phosphoribosyl ATP pyrophosphohydrolase | H2O + Phosphoribosyl ATP => PPi + 2 H plus + Phosphoribosyl AMP | cytosol_0 | - | - | -
1A01_Kbase.sbml_R_rxn02835_c0: 1 5 phospho D ribosyl AMP 1 6 hydrolase | H2O + Phosphoribosyl AMP <=> phosphoribosylformiminoaicar phosphate | cytosol_0 | - | - | -
1A01_Kbase.sbml_R_rxn01669_c0: Nicotinamide D ribonucleotide amidohydrolase | H2O + Nicotinamide ribonucleotide <=> NH3 + Nicotinate ribonucleotide | cytosol_0 | - | - | -
1A01_Kbase.sbml_R_rxn02155_c0: ATP nicotinamide nucleotide adenylyltransferase | ATP + Nicotinate ribonucleotide <=> PPi + Deamido NAD | cytosol_0 | - | - | -
1A01_Kbase.sbml_R_rxn00138_c0: deamido NAD plus ammonia ligase AMP forming | ATP + NH3 + Deamido NAD => PPi + 2 H plus + AMP + NAD | cytosol_0 | - | - | -
1A01_Kbase.sbml_R_rxn01286_c0: D Glyceraldehyde NAD plus oxidoreductase | H2O + NAD + D Glyceraldehyde => 2 H plus + NADH + Glycerate | cytosol_0 | - | - | -
1A01_Kbase.sbml_R_rxn01102_c0: ATP R glycerate 3 phosphotransferase | ATP + Glycerate => H plus + ADP + 3 Phosphoglycerate | cytosol_0 | - | - | -
1A01_Kbase.sbml_R_rxn01100_c0: ATP 3 phospho D glycerate 1 phosphotransferase | ATP + 3 Phosphoglycerate <=> ADP + 1 3 Bisphospho D glycerate | cytosol_0 | - | - | -
1A01_Kbase.sbml_R_rxn01103_c0: 3 Phospho D glyceroyl phosphate phosphohydrolase | H2O + 1 3 Bisphospho D glycerate => H plus + Phosphate + 3 Phosphoglycerate | cytosol_0 | - | - | -
1A01_Kbase.sbml_R_rxn01106_c0: 2 Phospho D glycerate 2 3 phosphomutase | 2 Phospho D glycerate <=> 3 Phosphoglycerate | cytosol_0 | - | - | -
1A01_Kbase.sbml_R_rxn08647_c0: ATP R glycerate 2 phosphotransferase | ATP + Glycerate => H plus + ADP + 2 Phospho D glycerate | cytosol_0 | - | - | -
1A01_Kbase.sbml_R_rxn01304_c0: Succinyl CoA L homoserine O succinyltransferase | Succinyl CoA + L Homoserine => CoA + O Succinyl L homoserine | cytosol_0 | - | - | -
1A01_Kbase.sbml_R_rxn03031_c0: Succinyl CoA 2 3 4 5 tetrahydropyridine 2 6 dicarboxylate N succinyltransferase | H2O + Succinyl CoA + tetrahydrodipicolinate => CoA + N Succinyl L 2 amino 6 oxopimelate | cytosol_0 | - | - | -
1A01_Kbase.sbml_R_rxn01871_c0: acetyl CoA enzyme N6 dihydrolipoyllysine S acetyltransferase | CoA + S Acetyldihydrolipoamide => Acetyl CoA + Dihydrolipoamide | cytosol_0 | - | - | -
1A01_Kbase.sbml_R_rxn00336_c0: isocitrate glyoxylate lyase succinate forming | Isocitrate => Succinate + Glyoxalate | cytosol_0 | - | - | -
1A01_Kbase.sbml_R_rxn00083_c0: NADPH NAD plus oxidoreductase | NAD + NADPH => NADH + NADP | cytosol_0 | - | - | -
1A01_Kbase.sbml_R_rxn01275_c0: ATP D Gluconate 6 phosphotransferase | ATP + GLCN => H plus + ADP + 6 Phospho D gluconate | cytosol_0 | - | - | -
1A01_Kbase.sbml_R_rxn01115_c0: 6 phospho D gluconate NADP plus 2 oxidoreductase decarboxylating | NADP + 6 Phospho D gluconate => CO2 + NADPH + D Ribulose5 phosphate | cytosol_0 | - | - | -
1A01_Kbase.sbml_R_rxn11040_c0: RXN 3341c | NAD + 6 Phospho D gluconate => CO2 + NADH + D Ribulose5 phosphate | cytosol_0 | - | - | -
1A01_Kbase.sbml_R_rxn02167_c0: S 3 Hydroxybutanoyl CoA hydro lyase | S 3 Hydroxybutyryl CoA => H2O + Crotonyl CoA | cytosol_0 | - | - | -
1A01_Kbase.sbml_R_rxn01343_c0: ATP Sedoheptulose 7 phosphate 1 phosphotransferase | ATP + Sedoheptulose7 phosphate => H plus + ADP + Sedoheptulose 1 7 bisphosphate | cytosol_0 | - | - | -
1A01_Kbase.sbml_R_rxn05250_c0: FACOAL160ISO | ATP + CoA + fa6 => PPi + AMP + fa6coa | cytosol_0 | - | - | -
1A01_Kbase.sbml_R_rxn00107_c0: ATP 2 deoxy 5 hydroxymethylcytidine 5 diphosphate phosphotransferase | ATP + 2 Deoxy 5 hydroxymethylcytidine 5 diphosphate => ADP + 2 Deoxy 5 hydroxymethylcytidine 5 triphosphate | cytosol_0 | - | - | -
1A01_Kbase.sbml_R_rxn09240_c0: Sulfate adenyltransferase | ATP + H2O + GTP + Sulfate => PPi + H plus + Phosphate + GDP + APS | cytosol_0 | - | - | -
1A01_Kbase.sbml_R_rxn00361_c0: ATP adenylylsulfate 3 phosphotransferase | ATP + APS => H plus + ADP + 3 phosphoadenylylsulfate | cytosol_0 | - | - | -
1A01_Kbase.sbml_R_rxn01218_c0: 2 Deoxycytidine 5 monophosphate phosphohydrolase | H2O + dCMP => Phosphate + Deoxycytidine | cytosol_0 | - | - | -
1A01_Kbase.sbml_R_rxn05334_c0: 3R 3 Hydroxybutanoyl acyl carrier protein hydro lyase | R 3 Hydroxyoctanoyl acyl carrier protein <=> H2O + 2E Octenoyl acp | cytosol_0 | - | - | -
1A01_Kbase.sbml_R_rxn05377_c0: 12 methyl 3 hydroxy tetra decanoyl ACP hydro lyase | 12 methyl 3 hydroxy tetra decanoyl ACP <=> H2O + 12 methyl trans tetra dec 2 enoyl ACP | cytosol_0 | - | - | -
1A01_Kbase.sbml_R_rxn00816_c0: Lactose galactohydrolase | H2O + LACT <=> D Glucose + Galactose | cytosol_0 | - | - | -
1A01_Kbase.sbml_R_rxn08127_c0: Amylomaltase maltotetraose | Maltotetraose + Maltose <=> D Glucose + Maltopentaose | cytosol_0 | - | - | -
1A01_Kbase.sbml_R_rxn01132_c0: Maltose phosphate 1 beta D glucosyltransferase | Phosphate + Maltose <=> D Glucose + beta D Glucose 1 phosphate | cytosol_0 | - | - | -
1A01_Kbase.sbml_R_rxn08128_c0: Amylomaltase maltopentaose | Maltopentaose + Maltose <=> D Glucose + Maltohexaose | cytosol_0 | - | - | -
1A01_Kbase.sbml_R_rxn00606_c0: alpha alpha Trehalose 6 phosphate phosphoglucohydrolase | H2O + Trehalose 6 phosphate <=> D Glucose + D glucose 6 phosphate | cytosol_0 | - | - | -
1A01_Kbase.sbml_R_rxn08126_c0: Amylomaltase maltotriose | Maltose + Amylotriose <=> D Glucose + Maltotetraose | cytosol_0 | - | - | -
1A01_Kbase.sbml_R_rxn00817_c0: melibiose galactohydrolase | H2O + Melibiose <=> D Glucose + Galactose | cytosol_0 | - | - | -
1A01_Kbase.sbml_R_rxn01171_c0: D glucose 1 epimerase | D Glucose <=> beta D Glucose | cytosol_0 | - | - | -
1A01_Kbase.sbml_R_rxn08129_c0: Amylomaltase maltohexaose | Maltose + Maltohexaose <=> D Glucose + Maltoheptaose | cytosol_0 | - | - | -
1A01_Kbase.sbml_R_rxn00808_c0: ATP D galactose 1 phosphotransferase | ATP + Galactose => H plus + ADP + D Galactose 1 phosphate | cytosol_0 | - | - | -
1A01_Kbase.sbml_R_rxn00355_c0: UTP alpha D galactose 1 phosphate uridylyltransferase | UTP + D Galactose 1 phosphate => PPi + UDP galactose | cytosol_0 | - | - | -
1A01_Kbase.sbml_R_rxn00214_c0: UDP glucose 4 epimerase | UDP glucose <=> UDP galactose | cytosol_0 | - | - | -
1A01_Kbase.sbml_R_rxn00701_c0: UDP glucose alpha D galactose 1 phosphate uridylyltransferase | UDP glucose + D Galactose 1 phosphate <=> Glucose 1 phosphate + UDP galactose | cytosol_0 | - | - | -
1A01_Kbase.sbml_R_rxn08941_c0: Maltodextrin phosphorylase maltopentaose | Phosphate + Maltopentaose <=> Glucose 1 phosphate + Maltotetraose | cytosol_0 | - | - | -
1A01_Kbase.sbml_R_rxn00695_c0: ATP alpha D glucose 1 phosphate adenylyltransferase | ATP + Glucose 1 phosphate => PPi + ADPglucose | cytosol_0 | - | - | -
1A01_Kbase.sbml_R_rxn08615_c0: glycogen synthase ADPGlc | ADPglucose + glycogenn 1 <=> ADP + Glycogen | cytosol_0 | - | - | -
1A01_Kbase.sbml_R_rxn05740_c0: 1 4 alpha glucan branching enzyme | Phosphate + Glycogen <=> Glucose 1 phosphate + glycogenn 1 | cytosol_0 | - | - | -
1A01_Kbase.sbml_R_rxn00213_c0: UTP alpha D glucose 1 phosphate uridylyltransferase | Glucose 1 phosphate + UTP => PPi + UDP glucose | cytosol_0 | - | - | -
1A01_Kbase.sbml_R_rxn00212_c0: UDP glucose glucophosphohydrolase | H2O + UDP glucose => 2 H plus + UMP + Glucose 1 phosphate | cytosol_0 | - | - | -
1A01_Kbase.sbml_R_rxn00704_c0: alpha D Glucose 1 phosphate 1 6 phosphomutase | Glucose 1 phosphate <=> D glucose 6 phosphate | cytosol_0 | - | - | -
1A01_Kbase.sbml_R_rxn00604_c0: D glucose 6 phosphate NADP plus 1 oxidoreductase | NADP + D glucose 6 phosphate => H plus + NADPH + 6 phospho D glucono 1 5 lactone | cytosol_0 | - | - | -
1A01_Kbase.sbml_R_rxn01476_c0: 6 Phospho D glucono 1 5 lactone lactonohydrolase | H2O + 6 phospho D glucono 1 5 lactone => H plus + 6 Phospho D gluconate | cytosol_0 | - | - | -
1A01_Kbase.sbml_R_rxn08025_c0: Arbutin 6 phosphate glucohydrolase | H2O + Arbutin 6P <=> D glucose 6 phosphate + Quinol | cytosol_0 | - | - | -
1A01_Kbase.sbml_R_rxn08942_c0: Maltodextrin phosphorylase maltohexaose | Phosphate + Maltohexaose <=> Maltopentaose + Glucose 1 phosphate | cytosol_0 | - | - | -
1A01_Kbase.sbml_R_rxn26127_c0: maltodextrin phosphorylase | Phosphate + Maltotetraose => Glucose 1 phosphate + Amylotriose | cytosol_0 | - | - | -
1A01_Kbase.sbml_R_rxn01967_c0: beta D Glucose 1 phosphate 1 6 phosphomutase | beta D Glucose 1 phosphate <=> beta D Glucose 6 phosphate | cytosol_0 | - | - | -
1A01_Kbase.sbml_R_rxn08137_c0: P1 P5 bis5 adenosylpentaphosphate nucleotidohydrolase ATP forming | H2O + Bis5 adenosyl pentaphosphate <=> ATP + ADP | cytosol_0 | - | - | -
1A01_Kbase.sbml_R_rxn00001_c0: diphosphate phosphohydrolase | PPi + H2O => H plus + 2 Phosphate | cytosol_0 | - | - | -
1A01_Kbase.sbml_R_rxn05369_c0: 8 methyl 3 hydroxy decanoyl ACP hydro lyase | 8 methyl 3 hydroxy decanoyl ACP <=> H2O + 8 methyl trans dec 2 enoyl ACP | cytosol_0 | - | - | -
1A01_Kbase.sbml_R_rxn08296_c0: diacylglycerol kinase n C14 1 | ATP + 1 2 Diacyl sn glycerol ditetradec 7 enoyl => ADP + 1 2 ditetradec 7 enoyl sn glycerol 3 phosphate | cytosol_0 | - | - | -
1A01_Kbase.sbml_R_rxn01962_c0: XTP pyrophosphohydrolase | H2O + XTP => PPi + 2 H plus + XMP | cytosol_0 | - | - | -
1A01_Kbase.sbml_R_rxn10254_c0: anteisoheptadecanoyl Diacylglycerol kinase | ATP + 1 2 Dianteisoheptadecanoyl sn glycerol <=> ADP + 1 2 dianteisoheptadecanoyl sn glycerol 3 phosphate | cytosol_0 | - | - | -
1A01_Kbase.sbml_R_rxn05386_c0: 5 methyl 3 hydroxy hexanoyl ACP hydro lyase | 5 methyl 3 hydroxy hexanoyl ACP <=> H2O + 5 methyl trans hex 2 enoyl ACP | cytosol_0 | - | - | -
1A01_Kbase.sbml_R_rxn01739_c0: ATP shikimate 3 phosphotransferase | ATP + Shikimate => H plus + ADP + 3 phosphoshikimate | cytosol_0 | - | - | -
1A01_Kbase.sbml_R_rxn03482_c0: Salicin 6 phosphate glucohydrolase | H2O + Salicin 6P => beta D Glucose 6 phosphate + Saligenin | cytosol_0 | - | - | -
1A01_Kbase.sbml_R_rxn05390_c0: 7 methyl 3 hydroxy octanoyl ACP hydro lyase | 7 methyl 3 hydroxy octanoyl ACP <=> H2O + 7 methyl trans oct 2 enoyl ACP | cytosol_0 | - | - | -
1A01_Kbase.sbml_R_rxn00881_c0: 1D myo Inositol 1 phosphate phosphohydrolase | H2O + Inositol 1 phosphate => Phosphate + L Inositol | cytosol_0 | - | - | -
1A01_Kbase.sbml_R_rxn06578_c0: Protein Npai phosphohistidine sugar Npai phosphotransferase | L Sorbose + Protein N pros phosphohistidine <=> L Sorbose 1P + Protein histidine | cytosol_0 | - | - | -
1A01_Kbase.sbml_R_rxn06934_c0: Protein Npai phosphohistidine sugar Npai phosphotransferase | Protein N pros phosphohistidine + Dulcose <=> Protein histidine + Galactitol 1 phosphate | cytosol_0 | - | - | -
1A01_Kbase.sbml_R_rxn01492_c0: ATP D fructose 1 phosphate 6 phosphotransferase | ATP + D fructose 1 phosphate => H plus + ADP + D fructose 1 6 bisphosphate | cytosol_0 | - | - | -
1A01_Kbase.sbml_R_rxn00549_c0: D Fructose 1 6 bisphosphate 1 phosphohydrolase | H2O + D fructose 1 6 bisphosphate => Phosphate + D fructose 6 phosphate | cytosol_0 | - | - | -
1A01_Kbase.sbml_R_rxn08440_c0: lauroyl CoA hydrolase | H2O + Lauroyl CoA => H plus + CoA + ddca | cytosol_0 | - | - | -
1A01_Kbase.sbml_R_rxn02160_c0: L Histidinol phosphate phosphohydrolase | H2O + L histidinol phosphate => Phosphate + L Histidinol | cytosol_0 | - | - | -
1A01_Kbase.sbml_R_rxn03264_c0: ATP L selenomethione S adenosyltransferase | ATP + H2O + Selenomethionine => PPi + H plus + Phosphate + Se Adenosylselenomethionine | cytosol_0 | - | - | -
1A01_Kbase.sbml_R_rxn05329_c0: 3R 3 Hydroxybutanoyl acyl carrier protein hydro lyase | R 3 Hydroxybutanoyl acyl carrier protein <=> H2O + But 2 enoyl acyl carrier protein | cytosol_0 | - | - | -
1A01_Kbase.sbml_R_rxn07981_c0: 3 hydroxyacyl acyl carrier protein dehydratase n C4 0 | R 3 Hydroxyacyl acyl carrier protein <=> H2O + But 2 enoyl acyl carrier protein | cytosol_0 | - | - | -
1A01_Kbase.sbml_R_rxn12638_c0: methionyl aminopeptidase | H2O + gly pro L => Glycine + L Proline | cytosol_0 | - | - | -
1A01_Kbase.sbml_R_rxn09188_c0: Proline dehydrogenase | FAD + L Proline <=> FADH2 + 1 Pyrroline 5 carboxylate | cytosol_0 | - | - | -
1A01_Kbase.sbml_R_rxn06445_c0: L proline tRNAPro ligase AMP forming | ATP + L Proline + tRNAPro => PPi + 2 H plus + AMP + L Prolyl tRNAPro | cytosol_0 | - | - | -
1A01_Kbase.sbml_R_rxn13741_c0: proline oxidase | Ubiquinone 8 + L Proline => H plus + Ubiquinol 8 + 1 Pyrroline 5 carboxylate | cytosol_0 | - | - | -
1A01_Kbase.sbml_R_rxn05248_c0: FACOAL150anteiso | ATP + CoA + fa4 => PPi + AMP + fa4coa | cytosol_0 | - | - | -
1A01_Kbase.sbml_R_rxn08078_c0: N Acetyl D glucosamineanhydrousN Acetylmuramyl tetrapeptide beta 1 4 N acetylglucosaminidase | H2O + N Acetyl D glucosamineanhydrousN Acetylmuramyl tetrapeptide <=> N Acetyl D glucosamine + 1 6 anhydrous N Acetylmuramyl tetrapeptide | cytosol_0 | - | - | -
1A01_Kbase.sbml_R_rxn00892_c0: ATP N acetyl D glucosamine 6 phosphotransferase | ATP + N Acetyl D glucosamine => H plus + ADP + N Acetyl D glucosamine 6 phosphate | cytosol_0 | - | - | -
1A01_Kbase.sbml_R_rxn08124_c0: anhydrous N Acetylmuramyl tetrapeptide amidase | H2O + 1 6 anhydrous N Acetylmuramyl tetrapeptide <=> L alanine D glutamate meso 2 6 diaminoheptanedioate D alanine + 1 6 anhydrous N Acetylmuramate | cytosol_0 | - | - | -
1A01_Kbase.sbml_R_rxn09360_c0: UDP N acetylmuramate L alanyl gamma D glutamyl meso diaminopimelate D alanine ligase | ATP + UDP MurNAc + L alanine D glutamate meso 2 6 diaminoheptanedioate D alanine => H plus + ADP + Phosphate + UDP N acetylmuramoyl L alanyl D gamma glutamyl meso 2 6 diaminopimelate D alanine | cytosol_0 | - | - | -
1A01_Kbase.sbml_R_rxn08076_c0: N Acetyl D glucosamineanhydrousN Acetylmuramyl tetrapeptide amidase periplasm | H2O + N Acetyl D glucosamineanhydrousN Acetylmuramyl tetrapeptide <=> L alanine D glutamate meso 2 6 diaminoheptanedioate D alanine + N Acetyl D glucosamineanhydrousN Acetylmuramic acid | cytosol_0 | - | - | -
1A01_Kbase.sbml_R_rxn08073_c0: N Acetyl D glucosamineanhydrousN Acetylmuramyl tripeptide amidase periplasm | H2O + N Acetyl D glucosamineanhydrousN Acetylmuramyl tripeptide <=> L alanine D glutamate meso 2 6 diaminoheptanedioate + N Acetyl D glucosamineanhydrousN Acetylmuramic acid | cytosol_0 | - | - | -
1A01_Kbase.sbml_R_rxn08123_c0: anhydrous N Acetylmuramyl tripeptide amidase | H2O + 1 6 anhydrous N Acetylmuramyl tripeptide <=> 1 6 anhydrous N Acetylmuramate + L alanine D glutamate meso 2 6 diaminoheptanedioate | cytosol_0 | - | - | -
1A01_Kbase.sbml_R_rxn08136_c0: 1 6 anhydrous N Acetylmuramate kinase | ATP + H2O + 1 6 anhydrous N Acetylmuramate => ADP + MurNAc 6 phosphate | cytosol_0 | - | - | -
1A01_Kbase.sbml_R_rxn00300_c0: GTP 7 8 8 9 dihydrolase diphosphate forming | 3 H2O + GTP => PPi + 3 H plus + Formate + 2 5 Diamino 6 5 phosphoribosylamino 4 pyrimidineone | cytosol_0 | - | - | -
1A01_Kbase.sbml_R_rxn05335_c0: 3R 3 Hydroxypalmitoyl acyl carrier protein hydro lyase | HMA <=> H2O + 2E Tetradecenoyl acp | cytosol_0 | - | - | -
1A01_Kbase.sbml_R_rxn10256_c0: isopentadecanoyl Diacylglycerol kinase | ATP + 1 2 Diisopentadecanoyl sn glycerol <=> ADP + 1 2 diisopentadecanoyl sn glycerol 3 phosphate | cytosol_0 | - | - | -
1A01_Kbase.sbml_R_rxn00758_c0: sn Glycero 3 phosphocholine glycerophosphohydrolase | H2O + Glycerophosphocholine => H plus + Glycerol 3 phosphate + Choline | cytosol_0 | - | - | -
1A01_Kbase.sbml_R_rxn08297_c0: diacylglycerol kinase n C16 0 | ATP + 1 2 Diacyl sn glycerol dihexadecanoyl => ADP + 1 2 dihexadecanoyl sn glycerol 3 phosphate | cytosol_0 | - | - | -
1A01_Kbase.sbml_R_rxn01833_c0: aminoacetone oxygen oxidoreductasedeaminating | H2O + O2 + Aminoacetone => NH3 + H2O2 + 2 Oxopropanal | cytosol_0 | - | - | -
1A01_Kbase.sbml_R_rxn03406_c0: Undecaprenyl diphospho N acetylmuramoyl N acetylglucosamine | ATP + NH3 + Undecaprenyl diphospho N acetylmuramoyl N acetylglucosamine L alanyl D glutamyl L lysyl D alanyl D alanine => H plus + ADP + Phosphate + Undecaprenyl diphospho N acetylmuramoyl N acetylglucosamine L alanyl D glutaminyl L lysyl D alanyl D alanine | cytosol_0 | - | - | -
1A01_Kbase.sbml_R_rxn00029_c0: 5 aminolevulinate hydro lyase adding 5 aminolevulinate and cyclizing porphobilinogen forming | 2 5 Aminolevulinate => H plus + 2 H2O + Porphobilinogen | cytosol_0 | - | - | -
1A01_Kbase.sbml_R_rxn00060_c0: porphobilinogen 4 2 carboxyethyl 3 carboxymethylpyrrol 2 ylmethyltransferase hydrolysing | H2O + 4 Porphobilinogen => 4 NH3 + Hydroxymethylbilane | cytosol_0 | - | - | -
1A01_Kbase.sbml_R_rxn02264_c0: Hydroxymethylbilane hydro lyasecyclizing | Hydroxymethylbilane <=> H2O + UroporphyrinogenIII | cytosol_0 | - | - | -
1A01_Kbase.sbml_R_rxn05398_c0: 11 methyl 3 hydroxy dodecanoyl ACP hydro lyase | 11 methyl 3 hydroxy dodecanoyl ACP <=> H2O + 11 methyl trans dodec 2 enoyl ACP | cytosol_0 | - | - | -
1A01_Kbase.sbml_R_rxn05365_c0: 6 methyl 3 hydroxy octanoyl ACP hydro lyase | 6 methyl 3 hydroxy octanoyl ACP <=> H2O + 6 methyl trans oct 2 enoyl ACP | cytosol_0 | - | - | -
1A01_Kbase.sbml_R_rxn03040_c0: 5 Carboxymethyl 2 hydroxymuconate delta2 delta4 2 oxo delta3 isomerase | 5 Carboxymethyl 2 hydroxymuconate <=> 5 Carboxy 2 oxohept 3 enedioate | cytosol_0 | - | - | -
1A01_Kbase.sbml_R_rxn02762_c0: 2 3 Cyclic CMP 3 nucleotidohydrolase | H2O + 2 3 Cyclic CMP => H plus + 3 CMP | cytosol_0 | - | - | -
1A01_Kbase.sbml_R_rxn07976_c0: 3 hydroxyacyl acyl carrier protein dehydratase n C12 1 | R 3 hydroxy cis dodec 5 enoyl acyl carrier protein <=> H2O + trans 3 cis 5 dodecenoyl acyl carrier protein | cytosol_0 | - | - | -
1A01_Kbase.sbml_R_rxn00237_c0: ATP GDP phosphotransferase | ATP + GDP <=> ADP + GTP | cytosol_0 | - | - | -
1A01_Kbase.sbml_R_rxn07584_c0: ATP lipoate adenylyltransferase | ATP + Lipoate => PPi + Lipoyl AMP | cytosol_0 | - | - | -
1A01_Kbase.sbml_R_rxn00132_c0: Adenosine 5 monophosphate phosphohydrolase | H2O + AMP => Phosphate + Adenosine | cytosol_0 | - | - | -
1A01_Kbase.sbml_R_rxn07980_c0: 3 hydroxyacyl acyl carrier protein dehydratase n C18 1 | R 3 hydroxy cis vacc 11 enoyl acyl carrier protein <=> H2O + trans 3 cis 11 vacceoyl acyl carrier protein | cytosol_0 | - | - | -
1A01_Kbase.sbml_R_rxn00206_c0: superoxide superoxide oxidoreductase | O2 + H2O2 => 2 H plus + 2 O2 | cytosol_0 | - | - | -
1A01_Kbase.sbml_R_rxn05381_c0: 14 methyl 3 hydroxy hexa decanoyl ACP hydro lyase | 14 methyl 3 hydroxy hexa decanoyl ACP <=> H2O + 14 methyl trans hexa dec 2 enoyl ACP | cytosol_0 | - | - | -
1A01_Kbase.sbml_R_rxn00299_c0: GTP 7 8 8 9 dihydrolase | H2O + GTP => H plus + Formate + 7 8 Dihydroneopterin 3 triphosphate | cytosol_0 | - | - | -
1A01_Kbase.sbml_R_rxn03167_c0: 2 Amino 4 hydroxy 6 erythro 1 2 3 trihydroxypropyl dihydropteridine triphosphate phosphohydrolase alkaline optimum | 3 H2O + 7 8 Dihydroneopterin 3 triphosphate => 3 H plus + 3 Phosphate + Dihydroneopterin | cytosol_0 | - | - | -
1A01_Kbase.sbml_R_rxn02504_c0: 2 amino 4 hydroxy 6 D erythro 1 2 3 trihydroxypropyl 7 8 dihydropteridine glycolaldehyde lyase | Dihydroneopterin <=> Glycolaldehyde + 6 hydroxymethyl dihydropterin | cytosol_0 | - | - | -
1A01_Kbase.sbml_R_rxn02503_c0: ATP 2 amino 4 hydroxy 6 hydroxymethyl 7 8 dihydropteridine 6 pyrophosphotransferase | ATP + 6 hydroxymethyl dihydropterin => 2 Amino 4 hydroxy 6 hydroxymethyl 7 8 dihydropteridinediphosphate + H plus + AMP | cytosol_0 | - | - | -
1A01_Kbase.sbml_R_rxn05735_c0: aldehyde dehydrogenase aminoacetaldehyde NAD | H2O + NAD + Aminoacetaldehyde => 2 H plus + Glycine + NADH | cytosol_0 | - | - | -
1A01_Kbase.sbml_R_rxn02916_c0: R04175 | 2 Oxo 6 aminocaproate => H plus + H2O + delta1 Piperideine 2 carboxylate | cytosol_0 | - | - | -
1A01_Kbase.sbml_R_rxn00363_c0: Cytidine 5 monophosphate phosphohydrolase | CMP + H2O => Phosphate + Cytidine | cytosol_0 | - | - | -
1A01_Kbase.sbml_R_rxn00369_c0: GTP cytidine 5 phosphotransferase | GTP + Cytidine => H plus + CMP + GDP | cytosol_0 | - | - | -
1A01_Kbase.sbml_R_rxn00365_c0: ATP cytidine 5 phosphotransferase | ATP + Cytidine => H plus + ADP + CMP | cytosol_0 | - | - | -
1A01_Kbase.sbml_R_rxn00368_c0: UTP cytidine 5 phosphotransferase | Cytidine + UTP => H plus + CMP + UDP | cytosol_0 | - | - | -
1A01_Kbase.sbml_R_rxn12643_c0: RXN0 6979c | H2O + Ala Leu => L Alanine + L Leucine | cytosol_0 | - | - | -
1A01_Kbase.sbml_R_rxn02522_c0: 2 3 Cyclic UMP 3 nucleotidohydrolase | H2O + 2 3 Cyclic UMP => H plus + 3 UMP | cytosol_0 | - | - | -
1A01_Kbase.sbml_R_rxn01300_c0: ATP L homoserine O phosphotransferase | ATP + L Homoserine => H plus + ADP + O Phospho L homoserine | cytosol_0 | - | - | -
1A01_Kbase.sbml_R_rxn01069_c0: O phospho L homoserine phosphate lyase adding waterL threonine forming | H2O + O Phospho L homoserine => Phosphate + L Threonine | cytosol_0 | - | - | -
1A01_Kbase.sbml_R_rxn03012_c0: R04336 | L 2 Amino 6 oxopimelate => H plus + H2O + tetrahydrodipicolinate | cytosol_0 | - | - | -
1A01_Kbase.sbml_R_rxn00883_c0: 1D myo Inositol 3 phosphate phosphohydrolase | H2O + Inositol 3 phosphate => Phosphate + L Inositol | cytosol_0 | - | - | -
1A01_Kbase.sbml_R_rxn01457_c0: D Galacturonate aldose ketose isomerase | D Galacturonate <=> D Tagaturonate | cytosol_0 | - | - | -
1A01_Kbase.sbml_R_rxn15293_c0: D Galacturonate aldose ketose isomerase | galacturonate <=> D Tagaturonate | cytosol_0 | - | - | -
1A01_Kbase.sbml_R_rxn05406_c0: 15 methyl 3 hydroxy hexa decanoyl ACP hydro lyase | 15 methyl 3 hydroxy hexa decanoyl ACP <=> H2O + 15 methyl trans hexa dec 2 enoyl ACP | cytosol_0 | - | - | -
1A01_Kbase.sbml_R_rxn05251_c0: FACOAL170anteiso | ATP + CoA + fa12 => PPi + AMP + fa12coa | cytosol_0 | - | - | -
1A01_Kbase.sbml_R_rxn01895_c0: 2 Hydroxy 6 oxonona 2 4 diene 1 9 dioate succinylhydrolase | H2O + 2 Hydroxy 6 oxonona 2 4 diene 1 9 dioate => H plus + Succinate + Oxopent 4 enoate | cytosol_0 | - | - | -
1A01_Kbase.sbml_R_rxn01893_c0: R02601 | H2O + Oxopent 4 enoate => 4 Hydroxy 2 oxovalerate | cytosol_0 | - | - | -
1A01_Kbase.sbml_R_rxn00095_c0: P1 P4 bis5 adenosyl tetraphosphate nucleotidebisphosphohydrolase | H2O + AppppA => 2 ADP | cytosol_0 | - | - | -
1A01_Kbase.sbml_R_rxn08442_c0: fatty acid CoA thioesterase tetradecenoate | H2O + Tetradecenoyl CoA => 2 H plus + CoA + tetradecenoate | cytosol_0 | - | - | -
1A01_Kbase.sbml_R_rxn07978_c0: 3 hydroxyacyl acyl carrier protein dehydratase n C16 1 | R 3 hydroxy cis palm 9 eoyl acyl carrier protein <=> H2O + trans 3 cis 9 palmitoleoyl acyl carrier protein | cytosol_0 | - | - | -
1A01_Kbase.sbml_R_rxn09176_c0: polyphosphate kinase | ATP + Phosphate <=> PPi + ADP | cytosol_0 | - | - | -
1A01_Kbase.sbml_R_rxn00772_c0: ATP D ribose 5 phosphotransferase | ATP + D Ribose => H plus + ADP + ribose 5 phosphate | cytosol_0 | - | - | -
1A01_Kbase.sbml_R_rxn00006_c0: hydrogen peroxide hydrogen peroxide oxidoreductase | 2 H2O + O2 => 2 H2O2 | cytosol_0 | - | - | -